61171.3 (emmamglass/ProbioticsAndWomensHealth): Naphthalene degradation
Organism: Holdemania filiformis
3 reactions and 3 genes.
The model file names no subsystems; reactions are grouped by the subsystem or pathway that their identifiers have in BiGG, VMH, KEGG or MetaCyc, so a group may be only a fragment of its pathway.
Gene identifiers with a prefix, such as pman:OU5_6043, appear to be sequence matches in KEGG and can belong to other species.

1. Alcohol:Nad+ Oxidoreductase, EC 1.1.1.1
   (2-Naphthyl)methanol + NAD ⇌ 2-Naphthaldehyde + NADH + H+  (cytosol)
   Genes: pman:OU5_6043 or clo:HMPREF0868_0538

2. 1-Hydroxymethylnaphthalene:Nad+ Oxidoreductase, EC 1.1.1.1
   1-Naphthalenemethanol + NAD ⇌ 1-Naphthaldehyde + NADH + H+  (cytosol)
   Genes: pman:OU5_6043 or clo:HMPREF0868_0538

3. 2-hydroxy-2H-chromene-2-carboxylate-(3E)-4-(2-hydroxyphenyl)-2-oxobut-3-enoate isomerase, EC 5.3.99.-, 5.99.1.4
   trans-O-Hydroxybenzylidenepyruvate → 2-Hydroxychromene-2-carboxylate  (cytosol)
   Genes: pstu:UIB01_22655

Genes: pman:OU5_6043, clo:HMPREF0868_0538, pstu:UIB01_22655